Histidine metabolism - Paenibacillus sp. FSL H7-0357
KEGG pathway paeh00340
Organism: Paenibacillus sp. FSL H7-0357 (Prokaryotes > Bacteria > Bacilli > Paenibacillus)
Derived from the reference map by orthology, which does not show that the pathway is active here.
Class: Metabolism > Amino acid metabolism

Histidine biosynthesis, PRPP => histidine (module M00026, complete in this genome):
Step 1: 5-Phospho-alpha-D-ribose 1-diphosphate <=> 1-(5-Phospho-D-ribosyl)-ATP. 1-(5-Phospho-D-ribosyl)-ATP + Diphosphate <=> ATP + 5-Phospho-alpha-D-ribose 1-diphosphate (R01071, EC 2.4.2.17). Catalysed by ATP phosphoribosyltransferase: H70357_00790; ATP phosphoribosyltransferase regulatory subunit: H70357_00785.
Step 2: 1-(5-Phospho-D-ribosyl)-ATP => Phosphoribosyl-AMP. 1-(5-Phospho-D-ribosyl)-ATP + H2O <=> Phosphoribosyl-AMP + Diphosphate (R04035, EC 3.6.1.31). Catalysed by phosphoribosyl-AMP cyclohydrolase / phosphoribosyl-ATP pyrophosphohydrolase: H70357_00820.
Step 3: Phosphoribosyl-AMP => 5-(5-Phospho-D-ribosylaminoformimino)-1-(5-phosphoribosyl)-imidazole-4-carboxamide. Phosphoribosyl-AMP + H2O <=> 5-(5-Phospho-D-ribosylaminoformimino)-1-(5-phosphoribosyl)-imidazole-4-carboxamide (R04037, EC 3.5.4.19). Catalysed by phosphoribosyl-AMP cyclohydrolase / phosphoribosyl-ATP pyrophosphohydrolase: H70357_00820.
Step 4: 5-(5-Phospho-D-ribosylaminoformimino)-1-(5-phosphoribosyl)-imidazole-4-carboxamide <=> N-(5'-Phospho-D-1'-ribulosylformimino)-5-amino-1-(5''-phospho-D-ribosyl)-4-imidazolecarboxamide (R04640, EC 5.3.1.16). Catalysed by phosphoribosylformimino-5-aminoimidazole carboxamide ribotide isomerase: H70357_00810.
Step 5: N-(5'-Phospho-D-1'-ribulosylformimino)-5-amino-1-(5''-phospho-D-ribosyl)-4-imidazolecarboxamide => D-erythro-1-(Imidazol-4-yl)glycerol 3-phosphate. N-(5'-Phospho-D-1'-ribulosylformimino)-5-amino-1-(5''-phospho-D-ribosyl)-4-imidazolecarboxamide + L-Glutamine <=> D-erythro-1-(Imidazol-4-yl)glycerol 3-phosphate + 1-(5'-Phosphoribosyl)-5-amino-4-imidazolecarboxamide + L-Glutamate (R04558, EC 4.3.2.10). Catalysed by imidazole glycerol-phosphate synthase subunit HisF: H70357_00815; imidazole glycerol-phosphate synthase subunit HisH: hisH (H70357_00805).
Step 6: D-erythro-1-(Imidazol-4-yl)glycerol 3-phosphate => 3-(Imidazol-4-yl)-2-oxopropyl phosphate. D-erythro-1-(Imidazol-4-yl)glycerol 3-phosphate <=> 3-(Imidazol-4-yl)-2-oxopropyl phosphate + H2O (R03457, EC 4.2.1.19). Catalysed by imidazoleglycerol-phosphate dehydratase: H70357_00800.
Step 7: 3-(Imidazol-4-yl)-2-oxopropyl phosphate <=> L-Histidinol phosphate. L-Histidinol phosphate + 2-Oxoglutarate <=> 3-(Imidazol-4-yl)-2-oxopropyl phosphate + L-Glutamate (R03243, EC 2.6.1.9). Catalysed by histidinol-phosphate aminotransferase: H70357_23585.
Step 8: L-Histidinol phosphate => L-Histidinol. L-Histidinol phosphate + H2O <=> L-Histidinol + Orthophosphate (R03013, EC 3.1.3.15). Catalysed by histidinol-phosphatase (PHP family): H70357_00825, H70357_17620, H70357_28880.
Step 9: L-Histidinol => L-Histidinal. L-Histidinol + NAD+ <=> L-Histidinal + NADH + H+ (R03012, EC 1.1.1.23). Catalysed by histidinol dehydrogenase: H70357_00795.
Step 10: L-Histidinal => L-Histidine. L-Histidinal + H2O + NAD+ <=> L-Histidine + NADH + H+ (R01163, EC 1.1.1.23). Catalysed by histidinol dehydrogenase: H70357_00795.

Further reactions:
* Imidazole-4-acetaldehyde => Imidazole-4-acetate. Imidazole-4-acetaldehyde + NAD+ + H2O <=> Imidazole-4-acetate + NADH + H+ (R04065, EC 1.2.1.3). Catalysed by aldehyde dehydrogenase (NAD+): H70357_33630.

Modules complete in this genome:
* Histidine biosynthesis, PRPP => histidine (M00026)
